Organism: Mus musculus
Category: Metabolic

## Description
A triglyceride (TG, triacylglycerol, TAG, or triacylglyceride) is an ester derived from glycerol and three fatty acids. Triglycerides are the main constituents of body fat in humans and other animals, as well as vegetable fat. They are also present in the blood to enable the bidirectional transference of adipose fat and blood glucose from the liver, and are a major component of human skin oils (Wikipedia). De novo biosynthesis of triglycerides is also known as the phosphatidic acid pathway, and it is mainly associated with the liver and adipose tissue. All membrane-localized enzymes are coloured dark green in the image. First, dihydroxyacetone phosphate (or glycerone phosphate) from glycolysis is used by the cytosolic enzyme glycerol-3-phosphate dehydrogenase [NAD(+)] to synthesize sn-glycerol 3-phosphate. Second, the mitochondrial outer membrane enzyme glycerol-3-phosphate acyltransferase esterifies an acyl-group to the sn-1 position of sn-glycerol 3-phosphate to form 1-acyl-sn-glycerol 3-phosphate (lysophosphatidic acid or LPA). The next three steps are localized to the endoplasmic reticulum membrane. The enzyme 1-acyl-sn-glycerol-3-phosphate acyltransferase converts LPA into phosphatidic acid (1,2-diacyl-sn-glycerol 3-phosphate) by esterifying an acyl-group to the sn-2 position of the glycerol backbone. Next, magnesium-dependent phosphatidate phosphatase catalyzes the conversion of phosphatidic acid into diacylglycerol. Last, the enzyme diacylglycerol O-acyltransferase synthesizes triacylglycerol from diacylglycerol and a fatty acyl-CoA.

## Reactions
1. NADH + Dihydroxyacetone phosphate + Hydrogen Ion => NAD + Glycerol 3-phosphate; catalysed by Glycerol-3-phosphate dehydrogenase [NAD(+)], cytoplasmic (Gpd1)
2. Glycerol 3-phosphate + Stearidonoyl-CoA => Coenzyme A + LPA(18:4(6Z,9Z,12Z,15Z)/0:0); catalysed by Glycerol-3-phosphate acyltransferase 1, mitochondrial (Gpam)
3. Transport: LPA(18:4(6Z,9Z,12Z,15Z)/0:0) [Mitochondrial Outer Membrane] => LPA(18:4(6Z,9Z,12Z,15Z)/0:0) [Endoplasmic Reticulum Membrane]
4. Eicosapentaenoyl-CoA + LPA(18:4(6Z,9Z,12Z,15Z)/0:0) => Coenzyme A + PA(18:4(6Z,9Z,12Z,15Z)/20:5(5Z,8Z,11Z,14Z,17Z)); catalysed by 1-acyl-sn-glycerol-3-phosphate acyltransferase beta (Agpat2)
5. PA(18:4(6Z,9Z,12Z,15Z)/20:5(5Z,8Z,11Z,14Z,17Z)) + Water => DG(18:4(6Z,9Z,12Z,15Z)/20:5(5Z,8Z,11Z,14Z,17Z)/0:0) + Phosphate; catalysed by Phosphatidate phosphatase LPIN1 (Lpin1)
6. DG(18:4(6Z,9Z,12Z,15Z)/20:5(5Z,8Z,11Z,14Z,17Z)/0:0) + Erucoyl-CoA => Coenzyme A + TG(18:4(6Z,9Z,12Z,15Z)/20:5(5Z,8Z,11Z,14Z,17Z)/22:1(13Z)); catalysed by Diacylglycerol O-acyltransferase 1 (Dgat1)

## Linked pathways
Glycolysis via Dihydroxyacetone phosphate

## Proteins
Diacylglycerol O-acyltransferase 1 (Dgat1, Q9Z2A7); Glycerol-3-phosphate acyltransferase 1, mitochondrial (Gpam, Q61586); Phosphatidate phosphatase LPIN1 (Lpin1, Q91ZP3); 1-acyl-sn-glycerol-3-phosphate acyltransferase beta (Agpat2, Q8K3K7); Glycerol-3-phosphate dehydrogenase [NAD(+)], cytoplasmic (Gpd1, P13707)

## Metabolites
Coenzyme A; DG(18:4(6Z,9Z,12Z,15Z)/20:5(5Z,8Z,11Z,14Z,17Z)/0:0); Dihydroxyacetone phosphate; Eicosapentaenoyl-CoA; Erucoyl-CoA; Glycerol 3-phosphate; Hydrogen Ion; LPA(18:4(6Z,9Z,12Z,15Z)/0:0); NAD; NADH; PA(18:4(6Z,9Z,12Z,15Z)/20:5(5Z,8Z,11Z,14Z,17Z)); Phosphate; Stearidonoyl-CoA; TG(18:4(6Z,9Z,12Z,15Z)/20:5(5Z,8Z,11Z,14Z,17Z)/22:1(13Z)); Water

Pathway: De Novo Triacylglycerol Biosynthesis TG(18:4(6Z,9Z,12Z,15Z)/20:5(5Z,8Z,11Z,14Z,17Z)/22:1(13Z)) (SMP0067381, PW068391)